One subsystem of AGORA2 Salmonella enterica subsp enterica serovar Agona str SH08SF124, a genome-scale metabolic model of Salmonella enterica subsp enterica serovar Agona str SH08SF124, version 2.01: 19 reactions and 29 genes.

1. 3-deoxy-D-arabino-heptulosonate 7-phosphate synthetase, EC 4.1.2.15
   D-Erythrose 4-phosphate + H2O + Phosphoenolpyruvate → 2-Dehydro-3-deoxy-D-arabino-heptonate 7-phosphate + phosphate  (cytosol)
   Genes: unknown genes and (F514_RS25115 or F514_RS31645 or F514_RS33375)

2. 3-dehydroquinate synthase, EC 4.2.3.4
   2-Dehydro-3-deoxy-D-arabino-heptonate 7-phosphate → 3-Dehydroquinate + phosphate  (cytosol)
   Genes: WP_000439824.1 or F514_RS37725

3. 3-dehydroquinate dehydratase, irreversible, EC 4.2.1.10
   3-Dehydroquinate → 3-Dehydroshikimate + H2O  (cytosol)
   Genes: F514_RS33430

4. shikimate dehydrogenase, EC 1.1.1.25
   3-Dehydroshikimate + H+ + NADPH ⇌ NADP+ + Shikimate  (cytosol)
   Genes: F514_RS25885 or F514_RS33435 or WP_000166709.1 or F514_RS47910 or WP_000451196.1 or WP_000383488.1

5. shikimate:NAD+ 3-oxidoreductase
   NAD+ + Shikimate ⇌ 3-Dehydroshikimate + H+ + NADH  (cytosol)
   Genes: WP_000383488.1

6. shikimate kinase, EC 2.7.1.71
   ATP + Shikimate → ADP + H+ + Shikimate 5-phosphate  (cytosol)
   Genes: 1262652.4.2681_1.peg or 1262652.4.2758_3.peg

7. 3-phosphoshikimate 1-carboxyvinyltransferase, EC 2.5.1.19
   Phosphoenolpyruvate + Shikimate 5-phosphate ⇌ 5-O-(1-Carboxyvinyl)-3-phosphoshikimate + phosphate  (cytosol)
   Genes: 1262652.4.3530_6.peg

8. chorismate synthase, EC 4.2.3.5
   5-O-(1-Carboxyvinyl)-3-phosphoshikimate → chorismate + phosphate  (cytosol)
   Genes: 1262652.4.1145.peg

9. chorismate mutase, EC 5.4.99.5
   chorismate → Prephenate  (cytosol)
   Genes: 1262652.4.36_10_23.peg or 1262652.4.38_10_13.peg

10. L-arogenate aminotransferase
   L-Arogenate + 2-Oxoglutarate ⇌ L-glutamate + Prephenate  (cytosol)
   Genes: F514_RS46950 or WP_000581214.1

11. Phenylalanine Transaminase, EC 2.6.1.1, 2.6.1.42, 2.6.1.5, 2.6.1.57, 2.6.1.58, 2.6.1.9
   2-Oxoglutarate + L-phenylalanine ⇌ L-glutamate + keto-phenylpyruvate  (cytosol)
   Genes: 1262652.4.3233_20.peg or 1262652.4.3510_21.peg or 1262652.4.501_16.peg

12. L-arogenate:2-oxoglutarate aminotransferase, EC 2.6.1.57
   L-Arogenate + Oxaloacetate ⇌ L-aspartate + Prephenate  (cytosol)
   Genes: 1262652.4.3233_20.peg or 1262652.4.3510_21.peg or 1262652.4.501_16.peg

13. prephenate dehydratase, EC 4.2.1.51
   H+ + Prephenate → CO2 + H2O + keto-phenylpyruvate  (cytosol)
   Genes: 1262652.4.38_10_13.peg

14. L-quinate:NADP+ 3-oxidoreductase
   NADP+ + Quinate ⇌ 3-Dehydroquinate + H+ + NADPH  (cytosol)
   Genes: WP_000383488.1

15. Quinate:NAD+ 5-oxidoreductase
   NAD+ + Quinate ⇌ 3-Dehydroquinate + H+ + NADH  (cytosol)
   Genes: WP_000383488.1

16. 2-hydroxy-6-ketonona-2,4-dienedioic acid hydrolase, EC 3.7.1.-
   H2O + 2-Hydroxy-6-oxonona-2,4-diene-1,9-dioate → H+ + 2-Oxopent-4-enoate + Succinate  (cytosol)
   Genes: WP_001098923.1 or F514_RS40110

17. 2-hydroxy-6-ketononotrienedioate hydrolase, EC 3.7.1.14
   H2O + 2-hydroxy-6-ketononatrienedioate → Fumarate + H+ + 2-Oxopent-4-enoate  (cytosol)
   Genes: WP_001098923.1 or F514_RS40110

18. L-Phenylalanine Carboxy-Lyase, EC 4.1.1.28, 4.1.1.53
   H+ + L-phenylalanine → CO2 + 2-phenylethanamine  (cytosol)
   Genes: F514_RS37605 or WP_001005548.1

19. L-Phenylalanine ammonia-lyase
   L-phenylalanine ⇌ trans-Cinnamate + Ammonium  (cytosol)
   Genes: F514_RS25505 or WP_001095229.1

Subsystem: Phenylalanine metabolism